Nucleotide metabolism - Staphylococcus devriesei
KEGG pathway sdev01232
Organism: Staphylococcus devriesei (Prokaryotes > Bacteria > Bacilli > Staphylococcus)
Genes are placed on KEGG's reference pathway by orthology. The organism may not use every step.
Class: Pathway map

## Deoxyribonucleotide biosynthesis, ADP/GDP/CDP/UDP => dATP/dGTP/dCTP/dUTP (module M00053, complete in this genome)
(1) ADP => dADP. dADP + Thioredoxin disulfide + H2O <=> Thioredoxin + ADP (R02017, EC 1.17.4.1). Catalysed by ribonucleoside-diphosphate reductase alpha chain: nrdE (Q2T90_08895); ribonucleoside-diphosphate reductase beta chain: nrdF (Q2T90_08900).
(2) dADP <=> dATP. ATP + dADP <=> ADP + dATP (R01137, EC 2.7.4.6). Catalysed by nucleoside-diphosphate kinase: ndk (Q2T90_00635).
(3) New starting compound: GDP => dGDP. dGDP + Thioredoxin disulfide + H2O <=> GDP + Thioredoxin (R02019, EC 1.17.4.1). Catalysed by ribonucleoside-diphosphate reductase alpha chain: nrdE; ribonucleoside-diphosphate reductase beta chain: nrdF.
(4) dGDP <=> dGTP. ATP + dGDP <=> ADP + dGTP (R01857, EC 2.7.4.6). Catalysed by nucleoside-diphosphate kinase: ndk.
(5) New starting compound: CDP => dCDP. dCDP + Thioredoxin disulfide + H2O <=> Thioredoxin + CDP (R02024, EC 1.17.4.1). Catalysed by ribonucleoside-diphosphate reductase alpha chain: nrdE; ribonucleoside-diphosphate reductase beta chain: nrdF.
(6) dCDP <=> dCTP. ATP + dCDP <=> ADP + dCTP (R02326, EC 2.7.4.6). Catalysed by nucleoside-diphosphate kinase: ndk.
(7) New starting compound: UDP <=> dUDP. dUDP + Thioredoxin disulfide + H2O <=> Thioredoxin + UDP (R02018, EC 1.17.4.1). Catalysed by ribonucleoside-diphosphate reductase alpha chain: nrdE; ribonucleoside-diphosphate reductase beta chain: nrdF.
(8) dUDP <=> dUTP. ATP + dUDP <=> ADP + dUTP (R02331, EC 2.7.4.6). Catalysed by nucleoside-diphosphate kinase: ndk.

## Pyrimidine deoxyribonucleotide biosynthesis, UDP => dTTP (module M00938, complete in this genome)
(1) UDP <=> dUDP. Reaction R02018 (nrdE, nrdF), as in step 7 of module M00053.
(2) dUDP <=> dUTP. Reaction R02331 (ndk), as in step 8 of module M00053.
(3) dUTP => dUMP. dUTP + H2O <=> dUMP + Diphosphate (R02100, EC 3.6.1.23). Catalysed by dUTP diphosphatase: Q2T90_09720.
(4) dUMP => dTMP. dUMP + 5,10-Methylenetetrahydrofolate <=> Dihydrofolate + dTMP (R02101, EC 2.1.1.45). Catalysed by thymidylate synthase: Q2T90_00470.
(5) dTMP => dTDP. ATP + dTMP <=> ADP + dTDP (R02094, EC 2.7.4.9). Catalysed by dTMP kinase: tmk (Q2T90_07560).
(6) dTDP <=> dTTP. ATP + dTDP <=> ADP + dTTP (R02093, EC 2.7.4.6). Catalysed by nucleoside-diphosphate kinase: ndk.

## Guanine ribonucleotide biosynthesis, IMP => GDP,GTP (module M00050, complete in this genome)
(1) IMP => Xanthosine 5'-phosphate. IMP + NAD+ + H2O <=> Xanthosine 5'-phosphate + NADH + H+ (R01130, EC 1.1.1.205). Catalysed by IMP dehydrogenase: guaB (Q2T90_07365).
(2) Xanthosine 5'-phosphate => GMP. ATP + Xanthosine 5'-phosphate + Ammonia <=> AMP + Diphosphate + GMP (R01230, EC 6.3.5.2). Catalysed by GMP synthase (glutamine-hydrolysing): guaA (Q2T90_07370). Alternatively: ATP + Xanthosine 5'-phosphate + L-Glutamine + H2O <=> AMP + Diphosphate + GMP + L-Glutamate (R01231, EC 6.3.5.2). Catalysed by GMP synthase (glutamine-hydrolysing): guaA.
(3) GMP <=> GDP. ATP + GMP <=> ADP + GDP (R00332, EC 2.7.4.8). Catalysed by guanylate kinase: gmk (Q2T90_11105).
(4) GDP <=> GTP. ATP + GDP <=> ADP + GTP (R00330, EC 2.7.4.6). Catalysed by nucleoside-diphosphate kinase: ndk.

## Pyrimidine ribonucleotide biosynthesis, UMP => UDP/UTP,CDP/CTP (module M00052, complete in this genome)
(1) UMP <=> UDP. ATP + UMP <=> ADP + UDP (R00158, EC 2.7.4.22). Catalysed by uridylate kinase: pyrH (Q2T90_11355).
(2) UDP <=> UTP. ATP + UDP <=> ADP + UTP (R00156, EC 2.7.4.6). Catalysed by nucleoside-diphosphate kinase: ndk.
(3) UTP => CTP. ATP + UTP + Ammonia <=> ADP + Orthophosphate + CTP (R00571, EC 6.3.4.2). Catalysed by CTP synthase: Q2T90_03360. Alternatively: ATP + UTP + L-Glutamine + H2O <=> ADP + Orthophosphate + CTP + L-Glutamate (R00573, EC 6.3.4.2). Catalysed by CTP synthase: Q2T90_03360.
(4) CTP <=> CDP. ATP + CDP <=> ADP + CTP (R00570, EC 2.7.4.6). Catalysed by nucleoside-diphosphate kinase: ndk.

## Adenine ribonucleotide biosynthesis, IMP => ADP,ATP (module M00049, complete in this genome)
(1) IMP => N6-(1,2-Dicarboxyethyl)-AMP. GTP + IMP + L-Aspartate <=> GDP + Orthophosphate + N6-(1,2-Dicarboxyethyl)-AMP (R01135, EC 6.3.4.4). Catalysed by adenylosuccinate synthase: Q2T90_06915.
(2) N6-(1,2-Dicarboxyethyl)-AMP => AMP. N6-(1,2-Dicarboxyethyl)-AMP <=> Fumarate + AMP (R01083, EC 4.3.2.2). Catalysed by adenylosuccinate lyase: purB (Q2T90_02655).
(3) AMP <=> ADP. ATP + AMP <=> 2 ADP (R00127, EC 2.7.4.3). Catalysed by adenylate kinase: Q2T90_03775.
(4) ADP <=> ATP. ATP + NDP <=> ADP + Nucleoside triphosphate (R00331, EC 2.7.4.6). Catalysed by nucleoside-diphosphate kinase: ndk.

## Further reactions
- Adenosine => Inosine. Adenosine + H2O <=> Inosine + Ammonia (R01560, EC 3.5.4.4). Catalysed by purine-nucleoside/S-methyl-5'-thioadenosine phosphorylase / adenosine deaminase: pgeF (Q2T90_10990).
- Inosine <=> Hypoxanthine. Inosine + Orthophosphate <=> Hypoxanthine + alpha-D-Ribose 1-phosphate (R01863, EC 2.4.2.1). Catalysed by purine-nucleoside phosphorylase: deoD (Q2T90_03420); purine-nucleoside/S-methyl-5'-thioadenosine phosphorylase / adenosine deaminase: pgeF.
- Guanosine <=> Guanine. Guanosine + Orthophosphate <=> Guanine + alpha-D-Ribose 1-phosphate (R02147, EC 2.4.2.1). Catalysed by purine-nucleoside phosphorylase: deoD; purine-nucleoside/S-methyl-5'-thioadenosine phosphorylase / adenosine deaminase: pgeF.
- Adenine <=> AMP. AMP + Diphosphate <=> Adenine + 5-Phospho-alpha-D-ribose 1-diphosphate (R00190, EC 2.4.2.7). Catalysed by adenine phosphoribosyltransferase: Q2T90_01380.
- Hypoxanthine => IMP. IMP + Diphosphate <=> Hypoxanthine + 5-Phospho-alpha-D-ribose 1-diphosphate (R01132, EC 2.4.2.8). Catalysed by hypoxanthine phosphoribosyltransferase: hpt (Q2T90_07700).
- GMP => IMP. IMP + Ammonia + NADP+ <=> GMP + NADPH + H+ (R01134, EC 1.7.1.7). Catalysed by GMP reductase: guaC (Q2T90_00060).
- Deoxyguanosine => dGMP. ATP + Deoxyguanosine <=> ADP + dGMP (R01967, EC 2.7.1.113). Catalysed by deoxyguanosine kinase: Q2T90_08070.
- Deoxyguanosine <=> Guanine. Deoxyguanosine + Orthophosphate <=> Guanine + 2-Deoxy-D-ribose 1-phosphate (R01969, EC 2.4.2.1). Catalysed by purine-nucleoside phosphorylase: deoD.
- Guanine => GMP. GMP + Diphosphate <=> Guanine + 5-Phospho-alpha-D-ribose 1-diphosphate (R01229, EC 2.4.2.22, 2.4.2.8). Catalysed by hypoxanthine phosphoribosyltransferase: hpt; xanthine phosphoribosyltransferase: xpt (Q2T90_07355).
- dGMP <=> dGDP. ATP + dGMP <=> ADP + dGDP (R02090, EC 2.7.4.8). Catalysed by guanylate kinase: gmk.
- Uracil => UMP. UMP + Diphosphate <=> Uracil + 5-Phospho-alpha-D-ribose 1-diphosphate (R00966, EC 2.4.2.9). Catalysed by uracil phosphoribosyltransferase: upp (Q2T90_03285); pyrimidine operon attenuation protein / uracil phosphoribosyltransferase: pyrR (Q2T90_11050).
- Uridine => UMP. ATP + Uridine <=> ADP + UMP (R00964, EC 2.7.1.48). Catalysed by uridine kinase: udk (Q2T90_01265).
- Uridine => UMP. GTP + Uridine <=> GDP + UMP (R00968, EC 2.7.1.48). Catalysed by uridine kinase: udk.
- Uridine <=> Uracil. Uridine + Orthophosphate <=> Uracil + alpha-D-Ribose 1-phosphate (R01876, EC 2.4.2.2). Catalysed by pyrimidine-nucleoside phosphorylase: Q2T90_03410.
- Cytidine => CMP. ATP + Cytidine <=> ADP + CMP (R00513, EC 2.7.1.48). Catalysed by uridine kinase: udk.
- CMP <=> CDP. ATP + CMP <=> ADP + CDP (R00512, EC 2.7.4.25). Catalysed by CMP/dCMP kinase: cmk (Q2T90_00675).
- Cytidine => CMP. GTP + Cytidine <=> GDP + CMP (R00517, EC 2.7.1.48). Catalysed by uridine kinase: udk.
- Cytidine => Uridine. Cytidine + H2O <=> Uridine + Ammonia (R01878, EC 3.5.4.5). Catalysed by cytidine deaminase: cdd (Q2T90_01075).
- Cytidine <=> Cytosine. Cytidine + Orthophosphate <=> Cytosine + alpha-D-Ribose 1-phosphate (R02296, EC 2.4.2.2). Catalysed by pyrimidine-nucleoside phosphorylase: Q2T90_03410.
- dCMP => dUMP. dCMP + H2O <=> dUMP + Ammonia (R01663, EC 3.5.4.12). Catalysed by dCMP deaminase: Q2T90_01175.
- dUMP => dUDP. ATP + dUMP <=> ADP + dUDP (R02098, EC 2.7.4.9). Catalysed by dTMP kinase: tmk.
- Deoxyuridine => dUMP. ATP + Deoxyuridine <=> ADP + dUMP (R02099, EC 2.7.1.21). Catalysed by thymidine kinase: Q2T90_03320.
- Deoxycytidine => dCMP. ATP + Deoxycytidine <=> ADP + dCMP (R01666, EC 2.7.1.74). Catalysed by deoxyadenosine/deoxycytidine kinase: Q2T90_08065.
- dCMP <=> dCDP. ATP + dCMP <=> ADP + dCDP (R01665, EC 2.7.4.25). Catalysed by CMP/dCMP kinase: cmk.
- Deoxycytidine => Deoxyuridine. Deoxycytidine + H2O <=> Deoxyuridine + Ammonia (R02485, EC 3.5.4.5). Catalysed by cytidine deaminase: cdd.
- Thymidine => dTMP. ATP + Thymidine <=> ADP + dTMP (R01567, EC 2.7.1.21). Catalysed by thymidine kinase: Q2T90_03320.
- Thymidine <=> Thymine. Thymidine + Orthophosphate <=> Thymine + 2-Deoxy-D-ribose 1-phosphate (R01570, EC 2.4.2.2). Catalysed by pyrimidine-nucleoside phosphorylase: Q2T90_03410.
- Adenosine <=> Adenine. Adenosine + Orthophosphate <=> Adenine + alpha-D-Ribose 1-phosphate (R01561, EC 2.4.2.1). Catalysed by purine-nucleoside phosphorylase: deoD; purine-nucleoside/S-methyl-5'-thioadenosine phosphorylase / adenosine deaminase: pgeF.
- Xanthine => Xanthosine 5'-phosphate. Xanthosine 5'-phosphate + Diphosphate <=> Xanthine + 5-Phospho-alpha-D-ribose 1-diphosphate (R02142, EC 2.4.2.22, 2.4.2.8). Catalysed by hypoxanthine phosphoribosyltransferase: hpt; xanthine phosphoribosyltransferase: xpt.
- Xanthosine <=> Xanthine. Xanthosine + Orthophosphate <=> Xanthine + alpha-D-Ribose 1-phosphate (R02297, EC 2.4.2.1). Catalysed by purine-nucleoside phosphorylase: deoD.
- XTP => Xanthosine 5'-phosphate. XTP + H2O <=> Xanthosine 5'-phosphate + Diphosphate (R02720, EC 3.6.1.66). Catalysed by XTP/dITP diphosphohydrolase: Q2T90_10895.
- dIDP <=> dITP. ATP + dIDP <=> ADP + dITP (R03530, EC 2.7.4.6). Catalysed by nucleoside-diphosphate kinase: ndk.
- dITP => 2'-Deoxyinosine 5'-phosphate. dITP + H2O <=> 2'-Deoxyinosine 5'-phosphate + Diphosphate (R03531, EC 3.6.1.66). Catalysed by XTP/dITP diphosphohydrolase: Q2T90_10895.
- Deoxyinosine <=> Hypoxanthine. Deoxyinosine + Orthophosphate <=> Hypoxanthine + 2-Deoxy-D-ribose 1-phosphate (R02748, EC 2.4.2.1). Catalysed by purine-nucleoside phosphorylase: deoD.
- IDP <=> ITP. ATP + IDP <=> ADP + ITP (R00722, EC 2.7.4.6). Catalysed by nucleoside-diphosphate kinase: ndk.
- dAMP <=> dADP. ATP + dAMP <=> ADP + dADP (R01547, EC 2.7.4.3). Catalysed by adenylate kinase: Q2T90_03775.
- Deoxyadenosine => dAMP. ATP + Deoxyadenosine <=> ADP + dAMP (R02089, EC 2.7.1.76). Catalysed by deoxyadenosine/deoxycytidine kinase: Q2T90_08065.
- Deoxyadenosine <=> Adenine. Deoxyadenosine + Orthophosphate <=> Adenine + 2-Deoxy-D-ribose 1-phosphate (R02557, EC 2.4.2.1). Catalysed by purine-nucleoside phosphorylase: deoD.

## Modules complete in this genome
- Adenine ribonucleotide biosynthesis, IMP => ADP,ATP (M00049)
- Guanine ribonucleotide biosynthesis, IMP => GDP,GTP (M00050)
- Pyrimidine ribonucleotide biosynthesis, UMP => UDP/UTP,CDP/CTP (M00052)
- Deoxyribonucleotide biosynthesis, ADP/GDP/CDP/UDP => dATP/dGTP/dCTP/dUTP (M00053)
- Pyrimidine deoxyribonucleotide biosynthesis, UDP => dTTP (M00938)
